# Cardiolipin Biosynthesis CL(10:0/18:2(9Z,11Z)/a-21:0/a-21:0) (SMP0178817)

Organism: Homo sapiens
Category: Metabolic

## Reactions among these elements
1. Dihydroxyacetone phosphate + NADH => Glycerol 3-phosphate + NAD; catalyst: Glycerol-3-phosphate dehydrogenase [NAD(+)], cytoplasmic (GPD1)
2. Decanoyl-CoA + Glycerol 3-phosphate => Coenzyme A + LysoPA(10:0/0:0); catalyst: Glycerol-3-phosphate acyltransferase (GPAM), glycerol-3-phosphate acyltransferase

## Proteins
Glycerol-3-phosphate dehydrogenase [NAD(+)], cytoplasmic (GPD1, P21695); 1-Acyl-sn-glycerol-3-phosphate acyltransferase epsilon (AGPAT5, Q9NUQ2); Phosphatidate cytidylyltransferase 2 (CDS2, O95674); CDP-diacylglycerol--glycerol-3-phosphate 3-phosphatidyltransferase, mitochondrial (PGS1, Q32NB8); Phosphatidylglycerophosphatase and protein-tyrosine phosphatase 1 (PTPMT1, Q8WUK0); Cardiolipin synthase (CRLS1, Q9UJA2); Glycerol-3-phosphate acyltransferase

## Genes in the diagram
GPAM

## Metabolites
(9Z,11Z)-Octadecadienoyl-CoA; CDP-DG(a-21:0/a-21:0); Coenzyme A; Cytidine monophosphate; Cytidine triphosphate; Decanoyl-CoA; Dihydroxyacetone phosphate; Glycerol 3-phosphate; Hydrogen Ion; LysoPA(10:0/0:0); NAD; NADH; PG(16:0/16:0); Phosphate; Pyrophosphate; Water

## Summary
Cardiolipin (CL) is an important component of the inner mitochondrial membrane where it constitutes about 20% of the total lipid composition. It is essential for the optimal function of numerous enzymes that are involved in mitochondrial energy metabolism (Wikipedia). Cardiolipin biosynthesis occurs mainly in the mitochondria, but there also exists an alternative synthesis route for CDP-diacylglycerol that takes place in the endoplasmic reticulum. This second route may supplement this pathway. All membrane-localized enzymes are coloured dark green in the image. First, dihydroxyacetone phosphate (or glycerone phosphate) from glycolysis is used by the cytosolic enzyme glycerol-3-phosphate dehydrogenase [NAD(+)] to synthesize sn-glycerol 3-phosphate. Second, the mitochondrial outer membrane enzyme glycerol-3-phosphate acyltransferase esterifies an acyl-group to the sn-1 position of sn-glycerol 3-phosphate to form 1-acyl-sn-glycerol 3-phosphate (lysophosphatidic acid or LPA). Third, the enzyme 1-acyl-sn-glycerol-3-phosphate acyltransferase converts LPA into phosphatidic acid (PA or 1,2-diacyl-sn-glycerol 3-phosphate) by esterifying an acyl-group to the sn-2 position of the glycerol backbone. PA is then transferred to the inner mitochondrial membrane to continue cardiolipin synthesis. Fourth, magnesium-dependent phosphatidate cytidylyltransferase catalyzes the conversion of PA into CDP-diacylglycerol. Fifth, CDP-diacylglycerol--glycerol-3-phosphate 3-phosphatidyltransferase synthesizes phosphatidylglycerophosphate (PGP). Sixth, phosphatidylglycerophosphatase and protein-tyrosine phosphatase dephosphorylates PGP to form phosphatidylglycerol (PG). Last, cardiolipin synthase catalyzes the synthesis of cardiolipin by transferring a phosphatidyl group from a second CDP-diacylglycerol to PG. It requires a divalent metal cation cofactor.

## References
PMID 16678169, PMID 21173190, PMID 22409430, PMID 18238778, PMID 24549054, PMID 7772607, PMID 14702039, PMID 17974005